AGORA2 Escherichia coli TX1999: Terpenoid backbone biosynthesis
Organism: Escherichia coli TX1999
16 reactions and 9 genes.

reaction | equation | compartment | EC | gene rule | PMID
DXPS: 1-deoxy-D-xylulose 5-phosphate synthase | Glyceraldehyde 3-phosphate + H+ + Pyruvate → CO2 + 1-deoxy-D-xylulose 5-phosphate | cytosol | 4.1.3.37 | 670903.3.411.peg | -
DXPRIr: 1-deoxy-D-xylulose reductoisomerase, reversible | 1-deoxy-D-xylulose 5-phosphate + H+ + NADPH ⇌ 2-C-methyl-D-erythritol 4-phosphate + NADP+ | cytosol | 1.1.1.267 | BC80_RS22660 | -
MEPCT: 2-C-methyl-D-erythritol 4-phosphate cytidylyltransferase | 2-C-methyl-D-erythritol 4-phosphate + CTP + H+ → 4-(cytidine 5-diphospho)-2-C-methyl-D-erythritol + Diphosphate | cytosol | 2.7.7.60 | BC80_RS09350 | -
CDPMEK: 4-(cytidine 5-diphospho)-2-C-methyl-D-erythritol kinase | 4-(cytidine 5-diphospho)-2-C-methyl-D-erythritol + ATP → 2-phospho-4-(cytidine 5-diphospho)-2-C-methyl-D-erythritol + ADP + H+ | cytosol | 2.7.1.148 | BC80_RS15620 | -
MECDPS: 2-C-methyl-D-erythritol 2,4-cyclodiphosphate synthase | 2-phospho-4-(cytidine 5-diphospho)-2-C-methyl-D-erythritol → 2-C-methyl-D-erythritol 2,4-cyclodiphosphate + CMP | cytosol | 4.6.1.12 | BC80_RS09355 | -
MECDPDH2: 2C-methyl-D-erythritol 2,4 cyclodiphosphate dehydratase | 2-C-methyl-D-erythritol 2,4-cyclodiphosphate + NADH → 1-hydroxy-2-methyl-2-(E)-butenyl 4-diphosphate + H2O + NAD+ | cytosol | 1.17.7.1 | BC80_RS10535 | -
DMPPS: 1-hydroxy-2-methyl-2-(E)-butenyl 4-diphosphate reductase (dmpp) | 1-hydroxy-2-methyl-2-(E)-butenyl 4-diphosphate + H+ + NADH → Dimethylallyl diphosphate + H2O + NAD+ | cytosol | 1.17.1.2 | BC80_RS00635 | -
DMPPS2r: 4-hydroxy-3-methylbut-2-enyl diphosphate reductase (NADP), reversible | 1-hydroxy-2-methyl-2-(E)-butenyl 4-diphosphate + H+ + NADPH ⇌ Dimethylallyl diphosphate + H2O + NADP+ | cytosol | 1.17.1.2 | BC80_RS00635 | -
IPDPS: 1-hydroxy-2-methyl-2-(E)-butenyl 4-diphosphate reductase (ipdp) | 1-hydroxy-2-methyl-2-(E)-butenyl 4-diphosphate + H+ + NADH → H2O + Isopentenyl diphosphate + NAD+ | cytosol | 1.17.1.2 | BC80_RS00635 | -
GGTT: geranylgeranyltranstransferase | 2-trans,6-trans,10-trans-geranylgeranyl diphosphate(3-) + Isopentenyl diphosphate → all-trans-Pentaprenyl diphosphate + Diphosphate | cytosol | 2.5.1.81 | BC80_RS06890 | -
PPTT: trans-pentaprenyltranstransferase | Isopentenyl diphosphate + all-trans-Pentaprenyl diphosphate → all-trans-Hexaprenyl diphosphate + Diphosphate | cytosol | 2.5.1.90 | BC80_RS06890 | -
HEXTT: trans-hexaprenyltranstransferase | all-trans-Hexaprenyl diphosphate + Isopentenyl diphosphate → all-trans-Heptaprenyl diphosphate + Diphosphate | cytosol | 2.5.1.30 | BC80_RS06890 | -
HETT: all-trans-Heptaprenyltransferase | all-trans-Heptaprenyl diphosphate + Isopentenyl diphosphate → all-trans-Octaprenyl diphosphate + Diphosphate | cytosol | 2.5.1.90 | BC80_RS06890 | -
PREN: prenyl transferase | Farnesyl diphosphate + 4 Isopentenyl diphosphate → all-trans-Heptaprenyl diphosphate + 4 Diphosphate | cytosol | 2.5.1.30 | - | -
IPDPS2: isopentenyl-diphosphateNAD(P)+ oxidoreductase | 1-hydroxy-2-methyl-2-(E)-butenyl 4-diphosphate + H+ + NADPH → H2O + Isopentenyl diphosphate + NADP+ | cytosol | 1.17.1.2 | BC80_RS00635 | -
SDPNPT: solanesyl-diphosphate:4-hydroxybenzoate nonaprenyltransferase | 4-hydroxybenzoate + all-trans-Nonaprenyl diphosphate; solanesyl diphosphate ⇌ Nonaprenyl-4-hydroxybenzoate + Diphosphate | cytosol | - | BC80_RS02530 | -